AGORA2 Enterococcus faecium UAA945: Cholesterol metabolism
Organism: Enterococcus faecium UAA945
4 reactions and 4 genes.

reaction | equation | compartment | EC | gene rule | PMID
DMATT: Dimethylallyltranstransferase | Dimethylallyl diphosphate + Isopentenyl diphosphate -> Geranyl diphosphate + Diphosphate | cytosol | 2.5.1.1 | unknown genes and SSQ_RS08890 | -
GRTT: Geranyltranstransferase | Geranyl diphosphate + Isopentenyl diphosphate -> Farnesyl diphosphate + Diphosphate | cytosol | 2.5.1.10 | unknown genes and SSQ_RS08890 and unknown gene | -
FRTT: Farnesyltranstransferase | Farnesyl diphosphate + Isopentenyl diphosphate -> 2-trans,6-trans,10-trans-geranylgeranyl diphosphate(3-) + Diphosphate | cytosol | 2.5.1.29 | SSQ_RS04595 or SSQ_RS04590 | -
FT: Farnesyltranstransferase (Trans, Trans, Cis-Geranylgeranyl Diphosphate-Generating) | Farnesyl diphosphate + Isopentenyl diphosphate -> Diphosphate + trans,trans,cis-Geranylgeranyl diphosphate | cytosol | 2.5.1.- | SSQ_RS11630 | -

Genes: SSQ_RS08890, SSQ_RS04595, SSQ_RS04590, SSQ_RS11630